EMBL GEMs Rhodomicrobium sp R RK 3, a genome-scale metabolic model of Rhodomicrobium sp R RK 3: subsystems with one or two reactions
The model file names no subsystems; reactions are grouped by the subsystem or pathway that their identifiers have in BiGG, VMH, KEGG or MetaCyc, so a group may be only a fragment of its pathway.

- 2-Oxoglutarate + H+ + Isochorismate => 2-Succinyl-6-hydroxy-2,4-cyclohexadiene-1-carboxylate + CO2 + Pyruvate in the cytosol. 2 succinyl 6 hydroxy 2 4 cyclohexadiene 1 carboxylate synthase (EC 2.2.1.9, 2.5.1.64, 4.1.1.71), no gene assigned.
Subsystem: Ubiquinone and other terpenoid-quinone biosynthesis

- Coenzyme A + 3-Oxoadipyl-CoA => Acetyl-CoA + Succinyl-CoA in the cytosol. 3-oxoadipyl-CoA thiolase (EC 2.3.1.174), encoded by WP_088343186.1 or WP_088346585.1.
Subsystem: Benzoate degradation

- 4-Aminobutanal + H2O + Nicotinamide adenine dinucleotide phosphate => 4-Aminobutanoate + 2 H+ + Nicotinamide adenine dinucleotide phosphate - reduced in the cytosol. 4-Aminobutyraldehyde:NAD+ oxidoreductase (EC 1.2.1.3), encoded by WP_088345422.1.
Subsystem: Urea cycle and metabolism of amino groups

- H2O + Nicotinamide adenine dinucleotide + 2-Hydroxy-5-carboxymethylmuconate-Semialdehyde => 2 H+ + Nicotinamide adenine dinucleotide - reduced + 5-Carboxymethyl-2-hydroxymuconate in the cytosol. 4 carboxy 2 hydroxymuconate 6 semialdehyde dehydrogenase (EC 1.2.1.60), no gene assigned.
- 2-Hydroxyhepta-2-4-dienedioate <=> 2-Oxohept-3-ene-1,7-dioate in the cytosol. 2-hydroxyhepta-2,4-diene-1,7-dioate isomerase, encoded by WP_088343531.1 or WP_088347227.1.
Subsystem: Tyrosine metabolism

- ATP + Coenzyme A + Propionate (n-C3:0) => AMP + Propanoyl-CoA + Diphosphate in the cytosol. Acetyl-CoA synthase (propionate) (EC 6.2.1.17), encoded by WP_088344944.1 or WP_088347129.1.
Subsystem: Propanoate metabolism

- Acetyl phosphate + H2O => Acetate + H+ + Phosphate in the cytosol. Acylphosphatase (2) (EC 3.6.1.7), encoded by WP_088346221.1.
Subsystem: Pyruvate Met

- AMP + Inorganic triphosphate <=> ADP + Diphosphate in the cytosol. Adenylate kinase (Inorganic triphosphate) (EC 2.7.4.3), encoded by WP_088345080.1.
- ATP + Ammonium + UTP => ADP + CTP + 2 H+ + Phosphate in the cytosol. CTP synthase  NH3 (EC 6.3.4.2), encoded by WP_088346006.1 or WP_088348824.1.
Subsystem: Nucleotide Metabolism

- DAMP + DATP <=> 2 DADP in the cytosol. Adenylate kinase (d form), encoded by WP_088345080.1.
- ATP + H+ + Sulfate => Adenosine 5'-phosphosulfate + Diphosphate in the cytosol. Sulfate adenylyltransferase (EC 2.7.7.4), encoded by WP_088348124.1.
Subsystem: Nucleotides

- 5-amino-1-(5-phospho-D-ribosyl)imidazole + H2O => 4-Amino-5-hydroxymethyl-2-methylpyrimidine + Glycolaldehyde + 0.5 O2 + Phosphate in the cytosol. 4 amino 5 hydroxymethyl 2 methylpyrimidine synthetase, encoded by WP_088348892.1.
Subsystem: Coenzymes and prosthetic groups

- 5-amino-1-(5-phospho-D-ribosyl)imidazole + ATP + CO2 + H2O => 5-amino-1-(5-phospho-D-ribosyl)imidazole-4-carboxylate + ADP + 2 H+ + Phosphate in the cytosol. Phosphoribosylaminoimidazole carboxylase  ATP dependent, encoded by WP_088347132.1 and WP_088347133.1.
Subsystem: Purine metabolism (De novo)

- 5-amino-1-(5-phospho-D-ribosyl)imidazole + CO2 <=> 5-amino-1-(5-phospho-D-ribosyl)imidazole-4-carboxylate + H+ in the cytosol. Phosphoribosylaminoimidazole carboxylase (EC 4.1.1.21), encoded by WP_088347132.1 and WP_088347133.1.
Subsystem: IMP Biosynthesis

- Nicotinamide adenine dinucleotide + Dihydrolipoamide => H+ + Nicotinamide adenine dinucleotide - reduced + Lipoamide in the cytosol. Pyruvate dehydrogenase (dihydrolipoamide dehydrogenase) reversible (EC 1.8.1.4), encoded by WP_088343337.1 or WP_088348563.1.
- 2-Oxoglutarate + H+ + Lipoamide <=> CO2 + S Succinyldihydrolipoamide in the cytosol. Oxoglutarate dehydrogenase (lipoamide) (EC 1.2.4.2), no gene assigned.
Subsystem: TCA cycle

- 2-Oxoglutarate + D-Alanine <=> D-Glutamate + Pyruvate in the cytosol. D-alanine transaminase (EC 2.6.1.21), encoded by WP_088342472.1.
Subsystem: Stickland Reaction

- Reduced FMN + O2 + Taurine => Aminoacetaldehyde + FMN + H+ + H2O + Sulfite in the cytosol. FMNH2 dependent monooxygenase, encoded by WP_088348228.1.
- Aminoacetaldehyde + H2O + Nicotinamide adenine dinucleotide => Glycine + 2 H+ + Nicotinamide adenine dinucleotide - reduced in the cytosol. Aminoacetaldehyde oxidation, encoded by WP_088345422.1.
Subsystem: Sulfur metabolism

- L-Arginine + H2O => Ornithine + Urea in the cytosol. Arginase (EC 3.5.3.1), encoded by WP_088346968.1.
Subsystem: Urea cycle/amino group metabolism

- 2 H+ [cytosol] + 2 Ferricytochrome c-553 [cytosol] + Menaquinol 6 [cytosol] => 4 H+ [extracellular space] + Menaquinone 6 [cytosol] + 2 Ferrocytochrome c-553 [cytosol]. BC10 new, no gene assigned.
- D-Lactate + Menaquinone 6 => Pyruvate + Menaquinol 6 in the cytosol. LDH D1, encoded by WP_088344441.1.
Subsystem: Respiratory chain

- Betaine aldehyde + H2O + Nicotinamide adenine dinucleotide phosphate => Glycine betaine + 2 H+ + Nicotinamide adenine dinucleotide phosphate - reduced in the cytosol. Betaine-aldehyde dehydrogenase (EC 1.2.1.8), encoded by WP_088346768.1.
Subsystem: Alternate Carbon and Nitrogen source, Amines and Polyamines Metabolism

- 2 H+ + Hydrogen peroxide + 2 Ferrocytochrome c-553 => 2 H2O + 2 Ferricytochrome c-553 in the cytosol. CCP (EC 1.11.1.5), encoded by WP_088346899.1.
Subsystem: ROS Detoxification

- Phosphate + Cellobiose <=> D-Glucose 1-phosphate + D-Glucose in the cytosol. Cellobiose phosphorylase (EC 2.4.1.20), no gene assigned.
Subsystem: Cellulose Metabolism

- Choline + Nicotinamide adenine dinucleotide => Betaine aldehyde + H+ + Nicotinamide adenine dinucleotide - reduced in the cytosol. Choline dehydrogenase (EC 1.1.1.1), encoded by WP_088344384.1 or WP_088345375.1 or WP_088346766.1 or WP_088348722.1.
- L-Alanine + Reduced glutathione => Cys-Gly + 5 L Glutamyl L alanine in the cytosol. G glutamyltransferase (EC 2.3.2.2), no gene assigned.
Subsystem: Other Amino Acid Metabolism

- Choline + Flavin adenine dinucleotide oxidized => Betaine aldehyde + Flavin adenine dinucleotide reduced in the cytosol. Choline dehydrogenase  FAD dependent (EC 1.1.99.1), encoded by WP_088344384.1.
Subsystem: Other function

- Cyanate [extracellular space] + H+ [extracellular space] => Cyanate [cytosol] + H+ [cytosol]. Cyanate transport via proton symport, no gene assigned.
- D-Galactarate [extracellular space] + H+ [extracellular space] <=> D-Galactarate [cytosol] + H+ [cytosol]. D-galactarte transport via proton symport, reversible, no gene assigned.
Subsystem: Putative Transporters

- ATP + Deoxyguanosine => ADP + DGMP + H+ in the cytosol. Deoxyguanosine kinase (EC 2.7.1.113, 2.7.1.145, 2.7.1.74), no gene assigned.
Subsystem: Purine metabolism

- ATP + 9 Coenzyme A + 8 Flavin adenine dinucleotide oxidized + 8 H2O + 8 Nicotinamide adenine dinucleotide + Octadecanoate (n-C18:0) => 9 Acetyl-CoA + AMP + 8 Flavin adenine dinucleotide reduced + 8 H+ + 8 Nicotinamide adenine dinucleotide - reduced + Diphosphate in the cytosol. Fatty acid oxidation (octadecanoate), no gene assigned.
Subsystem: Fatty Acid Metabolism

- Formate + Nicotinamide adenine dinucleotide => CO2 + Nicotinamide adenine dinucleotide - reduced in the cytosol. Formate dehydrogenase (EC 1.2.1.2), encoded by (WP_088346663.1 and WP_088346665.1 and WP_088346667.1) or (WP_088347580.1 and WP_088347581.1 and WP_088347582.1 and WP_088347583.1).
Subsystem: Methane metabolism

- CO2 + H+ + Ferredoxin (reduced form 4:2) => Formate + Ferredoxin (oxidized form 4:2) in the cytosol. Formate Dehydrogenase(Ferredoxin dependent), encoded by WP_088343615.1.
Subsystem: Wood Ljungadhl Pathway

- FMN + H+ + Nicotinamide adenine dinucleotide phosphate - reduced => Nicotinamide adenine dinucleotide phosphate + Flavin mononucleotide reduced in the cytosol. FMN reductase  NADPH dependent, no gene assigned.
Subsystem: Membrane bioenergetics

- H+ + Nicotinamide adenine dinucleotide phosphate + 2 Reduced ferredoxin <=> Nicotinamide adenine dinucleotide phosphate - reduced + 2 Oxidized ferredoxin in the cytosol. Ferredoxin---NADP+ reductase (EC 1.18.1.2), no gene assigned.
Subsystem: Photosynthesis

- 5 L Glutamyl L alanine => L-Alanine + 5-Oxoproline in the cytosol. GGLUCT2, no gene assigned.
Subsystem: Membrane Metabolism

- Glyoxylate + H+ + Nicotinamide adenine dinucleotide - reduced => Glycolate + Nicotinamide adenine dinucleotide in the cytosol. Glycolate dehydrogenase (NAD) (EC 1.1.1.79), encoded by WP_088342708.1 or WP_088347248.1.
- Glyoxylate + H+ + Nicotinamide adenine dinucleotide phosphate - reduced => Glycolate + Nicotinamide adenine dinucleotide phosphate in the cytosol. Glycolate dehydrogenase (NADP) (EC 1.1.1.79), encoded by WP_088347248.1.
Subsystem: Glyoxylate Metabolism

- (R)-S-Lactoylglutathione <=> Reduced glutathione + Methylglyoxal in the cytosol. Glyoxalase I; Ni-dependent (EC 4.4.1.5), encoded by WP_088342794.1.
Subsystem: Calvin cycle/Pentose phosphate pathway

- H2O + Maltose => 2 D-Glucose in the cytosol. Alpha glucosidase (EC 3.2.1.20), encoded by WP_088342677.1.
- Maltose + Phosphate => D-Glucose + Beta D Glucose 1 phosphate in the cytosol. Maltose phosphorylase (EC 2.4.1.8), no gene assigned.
Subsystem: Starch and sucrose metabolism

- 2-C-methyl-D-erythritol 2,4-cyclodiphosphate + Nicotinamide adenine dinucleotide phosphate - reduced => 1-hydroxy-2-methyl-2-(E)-butenyl 4-diphosphate + H2O + Nicotinamide adenine dinucleotide phosphate in the cytosol. 2C-methyl-D-erythritol 2,4 cyclodiphosphate dehydratase, encoded by WP_088346957.1.
Subsystem: Terpenoid backbone biosynthesis

- D-Glucose 6-phosphate => 1D-myo-Inositol 1-phosphate in the cytosol. Myo Inositol 1 phosphate synthase (EC 5.5.1.4), encoded by WP_088347435.1.
Subsystem: Inositol phosphate metabolism

- Coenzyme A + Nicotinamide adenine dinucleotide + Propanal <=> H+ + Nicotinamide adenine dinucleotide - reduced + Propanoyl-CoA in the cytosol. Methylmalonate-semialdehyde dehydrogenase (propanol) (EC 1.2.1.87), encoded by WP_088343581.1.
Subsystem: 1 2 Propanediol Catabolism

- Coenzyme A + Malonate semialdehyde + Nicotinamide adenine dinucleotide => Acetyl-CoA + CO2 + Nicotinamide adenine dinucleotide - reduced in the cytosol. Methylmalonate-semialdehyde dehydrogenase (malonic semialdehyde) (EC 1.2.1.27), encoded by WP_088343581.1.
Subsystem: Inositol Metabolism

- H+ + Ammonia <=> Ammonium in the cytosol. Ammomnium proton dissociation, spontaneous (no gene).
Subsystem: Other

- ATP + H2O => ADP + H+ + Phosphate in the cytosol. Nucleoside-triphosphatase (ATP) (EC 3.6.4.9), encoded by WP_088342827.1 or WP_088347870.1 or WP_088348147.1.
- ATP + H2O => ADP + H+ + Phosphate in the cytosol. ATP maintenance requirement (EC 3.6.1.15, 3.6.1.3, 3.6.1.5), spontaneous (no gene).
Subsystem: Biomass and maintenance functions

- ATP + 2 H2O + 5-Oxoproline => ADP + L-Glutamate + H+ + Phosphate in the cytosol. 5-Oxoproline amidohydrolase (ATP-hydrolysing) (ir) (EC 3.5.2.9), encoded by WP_088348568.1.
Subsystem: Glutathione metabolism

- N2-Acetyl-L-ornithine + L-Glutamate <=> N-Acetyl-L-glutamate + Ornithine in the cytosol. Ornithine transacetylase (EC 2.3.1.35), encoded by WP_088344475.1 or WP_088347940.1.
Subsystem: Amino Acid Metabolism

- H+ + Oxalate => CO2 + Formate in the cytosol. Oxalate decarboxylase (EC 4.1.1.2), encoded by WP_088347120.1.
Subsystem: Photorespiration/Glyoxylate Degredation

- ATP + Diphosphate => ADP + Inorganic triphosphate in the cytosol. Polyphosphate kinase, encoded by WP_088345507.1 or WP_088348271.1.
- ATP + Phosphate => ADP + Diphosphate in the cytosol. Polyphosphate kinase, encoded by WP_088348271.1.
Subsystem: Respiration

- ATP + N2-Formyl-N1-(5-phospho-D-ribosyl)glycinamide + L-Glutamine + H2O => ADP + 2-(Formamido)-N1-(5-phospho-D-ribosyl)acetamidine + L-Glutamate + 2 H+ + Phosphate in the cytosol. Phosphoribosylformylglycinamidine synthase (EC 6.3.5.3), encoded by WP_088343031.1 and WP_088343032.1 and WP_088343034.1.
- 2 H2O + O2 + Urate => Allantoin + CO2 + Hydrogen peroxide in the cytosol. Uricase (EC 1.7.3.3), no gene assigned.
Subsystem: Nucleotides and nucleic acids

- O2 + Pyridoxine => Hydrogen peroxide + Pyridoxal in the cytosol. Pyridoxine oxidase (EC 1.4.3.5), encoded by WP_088348639.1.
Subsystem: Vitamin B6 metabolism

- H2O + Raffinose => D-Fructose + Melibiose in the periplasm. Raffinose hydrolase (EC 3.2.1.26), no gene assigned.
Subsystem: Alternate Carbon source

- Phosphoenolpyruvate [cytosol] + D-Sorbitol [extracellular space] => Pyruvate [cytosol] + D-Sorbitol 6-phosphate [cytosol]. D-sorbitol transport via PEP:Pyr PTS, no gene assigned.
Subsystem: PEP-dependent transporter

- H+ [extracellular space] + D-Sorbitol [extracellular space] => H+ [cytosol] + D-Sorbitol [cytosol]. D sorbitol transport in via proton symport, no gene assigned.
Subsystem: Secondary transporters

- D-Fructose 6-phosphate + UDPglucose => H+ + Sucrose 6-phosphate + UDP in the cytosol. Sucrose phosphate synthase (EC 2.4.1.14), encoded by WP_088347431.1.
- H2O + Sucrose 6-phosphate => Phosphate + Sucrose in the cytosol. Sucrose-phosphate phosphatase (EC 3.1.3.24), no gene assigned.
Subsystem: Glycogen and sucrose metabolism

- Pyruvate + L-Serine <=> L-Alanine + Hydroxypyruvate in the cytosol. Serine-pyruvate aminotransferase (EC 2.6.1.51), encoded by WP_088342550.1.
Subsystem: Alanine, aspartate and glutamate metabolism

- H+ + Nicotinamide adenine dinucleotide phosphate - reduced + Succinyl-CoA <=> Coenzyme A + Nicotinamide adenine dinucleotide phosphate + Succinic semialdehyde in the cytosol. Succinyl-coA reductase (NADPH) (EC 1.2.1.76), encoded by WP_088347687.1.
Subsystem: Oxidoreduction of electron transfer metabolites

- ATP [cytosol] + H2O [cytosol] + Succinate [extracellular space] => ADP [cytosol] + H+ [cytosol] + Phosphate [cytosol] + Succinate [cytosol]. Succinate transport via ABC system, encoded by WP_088347147.1.
Subsystem: SUCC transport

- 8 H+ + Sulfite + 6 Reduced ferredoxin => 3 H2O + Hydrogen sulfide + 6 Oxidized ferredoxin in the cytosol. Ferredoxin-sulfite reductase (EC 1.8.7.1), no gene assigned.
Subsystem: Sulfur Cysteine and methionine metabolism

- DTDP-L-rhamnose + Nicotinamide adenine dinucleotide phosphate <=> DTDP-4-dehydro-6-deoxy-L-mannose + H+ + Nicotinamide adenine dinucleotide phosphate - reduced in the cytosol. DTDP-4-dehydrorhamnose reductase (EC 1.1.1.133), encoded by WP_088345774.1.
Subsystem: Lipopolysaccharide biosynthesis

- Hydrogen peroxide + Reduced thioredoxin => 2 H2O + Oxidized thioredoxin in the cytosol. Hydrogen peroxide reductase (thioredoxin) (EC 1.11.1.16), encoded by (WP_088342835.1 and WP_088342915.1) or (WP_088342915.1 and WP_088345629.1).
Subsystem: Cofactor and Prosthetic Group Metabolism

- 2-Oxoglutarate + L-Tryptophan <=> L-Glutamate + Indolepyruvate in the cytosol. Tryptophan transaminase (EC 2.6.1.27), encoded by WP_088343136.1 or WP_088344483.1 or WP_088344758.1 or WP_088348425.1.
Subsystem: Tryptophan metabolism

- H2O + UDP-N-acetyl-D-glucosamine => N-Acetyl-D-mannosamine + H+ + UDP in the cytosol. UDP-N-acetyl-D-glucosamine 2-epimerase (Hydrolysis) (EC 5.1.3.7), encoded by WP_088343215.1.
Subsystem: Aminosugar metabolism

- 2 H+ + H2O + Urea => CO2 + 2 Ammonium in the cytosol. Urease (EC 3.5.1.5), encoded by (WP_088348021.1 and WP_088348022.1 and WP_088348026.1) or (WP_088348020.1 and WP_088348021.1 and WP_088348022.1 and WP_088348026.1 and WP_088348028.1 and WP_088348030.1 and WP_088348091.1).
Subsystem: UREA CYCLE

- ATP [cytosol] + H2O [cytosol] + Urea [periplasm] => ADP [cytosol] + H+ [cytosol] + Phosphate [cytosol] + Urea [cytosol]. Urea transport via ABC system (periplasm), encoded by WP_088342714.1 and WP_088348015.1 and WP_088348017.1 and WP_088348018.1 and WP_088348019.1.
Subsystem: Transport, ABC system